A KEGG organism pathway
Organism: Polynucleobacter sp. TUM22923 (Prokaryotes > Bacteria > Betaproteobacteria > Polynucleobacter)
Derived from the reference map by orthology, which does not show that the pathway is active here.
Only part of this genome's gene assignments is listed here.

## Reaction sequence 1
(1) D-Fructose 6-phosphate + D-Glyceraldehyde 3-phosphate <=> D-Erythrose 4-phosphate + D-Xylulose 5-phosphate (R01067, EC 2.2.1.1). Catalysed by transketolase: TUM22923_18120.
(2) D-Erythrose 4-phosphate + D-Fructose 6-phosphate <=> Sedoheptulose 7-phosphate + D-Glyceraldehyde 3-phosphate. Sedoheptulose 7-phosphate + D-Glyceraldehyde 3-phosphate <=> D-Erythrose 4-phosphate + D-Fructose 6-phosphate (R08575, EC 2.2.1.2). Catalysed by transaldolase: tal (TUM22923_09420).
(3) Sedoheptulose 7-phosphate + D-Glyceraldehyde 3-phosphate <=> D-Ribose 5-phosphate + D-Xylulose 5-phosphate (R01641, EC 2.2.1.1). Catalysed by transketolase: TUM22923_18120.
(4) D-Xylulose 5-phosphate <=> D-Ribulose 5-phosphate. D-Ribulose 5-phosphate <=> D-Xylulose 5-phosphate (R01529, EC 5.1.3.1). Catalysed by ribulose-phosphate 3-epimerase: rpe (TUM22923_01440).
(5) D-Ribulose 5-phosphate <=> D-Ribose 5-phosphate. D-Ribose 5-phosphate <=> D-Ribulose 5-phosphate (R01056, EC 5.3.1.6). Catalysed by ribose 5-phosphate isomerase A: rpiA (TUM22923_09410).

## Reaction sequence 2
(1) Phosphoenolpyruvate + CO2 <=> Oxaloacetate. Orthophosphate + Oxaloacetate <=> H2O + Phosphoenolpyruvate + CO2 (R00345, EC 4.1.1.31). Catalysed by phosphoenolpyruvate carboxylase: ppc (TUM22923_11520).
(2) Oxaloacetate <=> (S)-Malate. (S)-Malate + NAD+ <=> Oxaloacetate + NADH + H+ (R00342, EC 1.1.1.37). Catalysed by malate dehydrogenase: mdH (TUM22923_09010).

## Reaction sequence 3 (genes listed for only part of it)
(1) CO2 + D-Ribulose 1,5-bisphosphate <=> 3-Phospho-D-glycerate. Reaction R00024.
(2) 3-Phospho-D-glycerate <=> 3-Phospho-D-glyceroyl phosphate. ATP + 3-Phospho-D-glycerate <=> ADP + 3-Phospho-D-glyceroyl phosphate (R01512, EC 2.7.2.3). Catalysed by phosphoglycerate kinase: pgk (TUM22923_15470).
(3) 3-Phospho-D-glyceroyl phosphate <=> D-Glyceraldehyde 3-phosphate. D-Glyceraldehyde 3-phosphate + Orthophosphate + NAD+ <=> 3-Phospho-D-glyceroyl phosphate + NADH + H+ (R01061, EC 1.2.1.12). Catalysed by glyceraldehyde 3-phosphate dehydrogenase (phosphorylating): gap (TUM22923_02240).
(4) D-Glyceraldehyde 3-phosphate <=> Glycerone phosphate (R01015, EC 5.3.1.1). Catalysed by triosephosphate isomerase (TIM): tpiA (TUM22923_06330).
(5) D-Glyceraldehyde 3-phosphate + Glycerone phosphate <=> D-Fructose 1,6-bisphosphate. D-Fructose 1,6-bisphosphate <=> Glycerone phosphate + D-Glyceraldehyde 3-phosphate (R01068, EC 4.1.2.13). Catalysed by fructose-bisphosphate aldolase, class II: cbbA (TUM22923_15450).
(6) D-Fructose 1,6-bisphosphate <=> D-Fructose 6-phosphate. D-Fructose 1,6-bisphosphate + H2O <=> D-Fructose 6-phosphate + Orthophosphate (R00762, EC 3.1.3.11). Catalysed by fructose-1,6-bisphosphatase I: fbp (TUM22923_04490).
(7) D-Fructose 6-phosphate + D-Glyceraldehyde 3-phosphate <=> D-Erythrose 4-phosphate + D-Xylulose 5-phosphate. Reaction R01067 (TUM22923_18120), as in step 1 of reaction sequence 1.
(8) D-Erythrose 4-phosphate + Glycerone phosphate <=> Sedoheptulose 1,7-bisphosphate. Sedoheptulose 1,7-bisphosphate <=> Glycerone phosphate + D-Erythrose 4-phosphate (R01829, EC 4.1.2.13). Catalysed by fructose-bisphosphate aldolase, class II: cbbA.
(9) From the product of step 7: D-Erythrose 4-phosphate + D-Fructose 6-phosphate <=> Sedoheptulose 7-phosphate + D-Glyceraldehyde 3-phosphate. Reaction R08575 (tal), as in step 2 of reaction sequence 1.
(10) From the product of step 8: Sedoheptulose 1,7-bisphosphate <=> Sedoheptulose 7-phosphate. Reaction R01845.
(11) Sedoheptulose 7-phosphate + D-Glyceraldehyde 3-phosphate <=> D-Ribose 5-phosphate + D-Xylulose 5-phosphate. Reaction R01641 (TUM22923_18120), as in step 3 of reaction sequence 1.
(12) D-Ribose 5-phosphate <=> D-Ribulose 5-phosphate. Reaction R01056 (rpiA), as in step 5 of reaction sequence 1.
(13) From the product of step 11: D-Xylulose 5-phosphate <=> D-Ribulose 5-phosphate. Reaction R01529 (rpe), as in step 4 of reaction sequence 1.
(14) D-Ribulose 5-phosphate <=> D-Ribulose 1,5-bisphosphate. Reaction R01523.

## Reaction sequence 4 (genes listed for only part of it)
(1) beta-D-Glucose 6-phosphate <=> D-Glucono-1,5-lactone 6-phosphate. Reaction R02736 or R10907.
(2) D-Glucono-1,5-lactone 6-phosphate <=> 6-Phospho-D-gluconate. Reaction R02035.
(3) 6-Phospho-D-gluconate <=> D-Ribulose 5-phosphate. Reaction R01528 or R10221.
(4) D-Ribulose 5-phosphate <=> D-Xylulose 5-phosphate. Reaction R01529 (rpe), as in step 4 of reaction sequence 1.
(5) From the product of step 3: D-Ribulose 5-phosphate <=> D-Ribose 5-phosphate. Reaction R01056 (rpiA), as in step 5 of reaction sequence 1.
(6) D-Ribose 5-phosphate + D-Xylulose 5-phosphate <=> Sedoheptulose 7-phosphate + D-Glyceraldehyde 3-phosphate. Reaction R01641 (TUM22923_18120), as in step 3 of reaction sequence 1.
(7) Sedoheptulose 7-phosphate + D-Glyceraldehyde 3-phosphate <=> D-Erythrose 4-phosphate + D-Fructose 6-phosphate. Reaction R08575 (tal), as in step 2 of reaction sequence 1.
(8) D-Erythrose 4-phosphate + D-Xylulose 5-phosphate <=> D-Fructose 6-phosphate + D-Glyceraldehyde 3-phosphate. Reaction R01067 (TUM22923_18120), as in step 1 of reaction sequence 1.
(9) D-Fructose 6-phosphate <=> alpha-D-Glucose 6-phosphate. alpha-D-Glucose 6-phosphate <=> D-Fructose 6-phosphate (R13199, EC 5.3.1.9). Catalysed by glucose-6-phosphate isomerase: pgi (TUM22923_05930).
(10) alpha-D-Glucose 6-phosphate <=> beta-D-Glucose 6-phosphate (R02739, EC 5.3.1.9). Catalysed by glucose-6-phosphate isomerase: pgi.

## Further reactions
  Acetyl-CoA <=> Malonyl-CoA. ATP + Acetyl-CoA + HCO3- <=> ADP + Orthophosphate + Malonyl-CoA (R00742, EC 6.4.1.2). Catalysed by acetyl-CoA carboxylase, biotin carboxylase subunit: accC (TUM22923_02050); acetyl-CoA carboxylase carboxyl transferase subunit alpha: accA (TUM22923_07590); acetyl-CoA carboxylase carboxyl transferase subunit beta: accD (TUM22923_08830); acetyl-CoA carboxylase biotin carboxyl carrier protein: accB (TUM22923_02060).
  3-Hydroxypropionyl-CoA <=> Propenoyl-CoA. 3-Hydroxypropionyl-CoA <=> Propenoyl-CoA + H2O (R03045, EC 4.2.1.17). Catalysed by enoyl-CoA hydratase: paaF (TUM22923_01480).
  Propanoyl-CoA <=> (S)-Methylmalonyl-CoA. ATP + Propanoyl-CoA + HCO3- <=> ADP + Orthophosphate + (S)-Methylmalonyl-CoA (R01859, EC 6.4.1.3). Catalysed by propionyl-CoA carboxylase alpha subunit: pccA (TUM22923_07970); propionyl-CoA carboxylase beta subunit: TUM22923_07960.
  Succinate <=> Fumarate. Quinone + Succinate <=> Hydroquinone + Fumarate (R02164, EC 1.3.5.1). Catalysed by succinate dehydrogenase flavoprotein subunit: sdhA_1 (TUM22923_08970); succinate dehydrogenase iron-sulfur subunit: sdhB-1 (TUM22923_08960); succinate dehydrogenase cytochrome b subunit: sdhC (TUM22923_08990); succinate dehydrogenase membrane anchor subunit: sdhD (TUM22923_08980); succinate dehydrogenase flavoprotein subunit: sdhA_2 (TUM22923_11610); succinate dehydrogenase iron-sulfur subunit: frdB (TUM22923_11660); succinate dehydrogenase subunit C: TUM22923_11650.
  Crotonoyl-CoA <=> (S)-3-Hydroxybutanoyl-CoA. (S)-3-Hydroxybutanoyl-CoA <=> Crotonoyl-CoA + H2O (R03026, EC 4.2.1.17). Catalysed by enoyl-CoA hydratase: paaF.
  Succinate <=> Succinyl-CoA. ATP + Succinate + CoA <=> ADP + Orthophosphate + Succinyl-CoA (R00405, EC 6.2.1.5). Catalysed by succinyl-CoA synthetase alpha subunit: sucD (TUM22923_15730); succinyl-CoA synthetase beta subunit: sucC (TUM22923_15740).
  2-Oxoglutarate <=> Isocitrate. Isocitrate + NADP+ <=> 2-Oxoglutarate + CO2 + NADPH + H+ (R00267, EC 1.1.1.42). Catalysed by isocitrate dehydrogenase: icd2 (TUM22923_03310).
  Isocitrate <=> cis-Aconitate. Isocitrate <=> cis-Aconitate + H2O (R01900, EC 4.2.1.3). Catalysed by aconitate hydratase 2 / 2-methylisocitrate dehydratase: acnB (TUM22923_08250).
  cis-Aconitate <=> Citrate. Citrate <=> cis-Aconitate + H2O (R01325, EC 4.2.1.3). Catalysed by aconitate hydratase 2 / 2-methylisocitrate dehydratase: acnB.
  Oxaloacetate + Acetyl-CoA <=> Citrate. Citrate + CoA <=> Acetyl-CoA + H2O + Oxaloacetate (R00351, EC 2.3.3.1). Catalysed by citrate synthase: gltA (TUM22923_08940).
  Isocitrate <=> Oxalosuccinate. Isocitrate + NADP+ <=> Oxalosuccinate + NADPH + H+ (R01899, EC 1.1.1.42). Catalysed by isocitrate dehydrogenase: icd2.
  Oxalosuccinate <=> 2-Oxoglutarate. Oxalosuccinate <=> 2-Oxoglutarate + CO2 (R00268, EC 1.1.1.42). Catalysed by isocitrate dehydrogenase: icd2.
  2-Oxoglutarate <=> L-Glutamate. L-Glutamate + NADP+ + H2O <=> 2-Oxoglutarate + Ammonia + NADPH + H+ (R00248, EC 1.4.1.13). Catalysed by glutamate synthase (NADPH) large chain: glt1 (TUM22923_00890); glutamate synthase (NADPH) small chain: gltD (TUM22923_00900).
  5-Oxopentanoate <=> Glutarate. 5-Oxopentanoate + NAD+ + H2O <=> Glutarate + NADH + H+ (R02401, EC 1.2.1.20). Catalysed by succinate-semialdehyde dehydrogenase / glutarate-semialdehyde dehydrogenase: gabD (TUM22923_02660).
  Glycine <=> L-Serine. 5,10-Methylenetetrahydrofolate + Glycine + H2O <=> Tetrahydrofolate + L-Serine (R00945, EC 2.1.2.1). Catalysed by glycine hydroxymethyltransferase: glyA1 (TUM22923_02840).
  2-Phospho-D-glycerate <=> Phosphoenolpyruvate. 2-Phospho-D-glycerate <=> Phosphoenolpyruvate + H2O (R00658, EC 4.2.1.11). Catalysed by enolase 1/2/3: eno (TUM22923_08280).
  5-Carboxy-2-pentenoyl-CoA <=> (3S)-3-Hydroxyadipyl-CoA. 5-Carboxy-2-pentenoyl-CoA + H2O <=> (3S)-3-Hydroxyadipyl-CoA (R06942, EC 4.2.1.17). Catalysed by enoyl-CoA hydratase: paaF.
  (3S)-3-Hydroxyadipyl-CoA <=> 3-Oxoadipyl-CoA. (3S)-3-Hydroxyadipyl-CoA + NAD+ <=> 3-Oxoadipyl-CoA + NADH + H+ (R06941, EC 1.1.1.157). Catalysed by 3-hydroxybutyryl-CoA dehydrogenase: hbdA (TUM22923_09070).
  Acetate <=> Acetyl-CoA. ATP + Acetate + CoA <=> AMP + Diphosphate + Acetyl-CoA (R00235, EC 6.2.1.1). Catalysed by acetyl-CoA synthetase: acsA (TUM22923_05710).
  10-Formyltetrahydrofolate <=> 5,10-Methenyltetrahydrofolate. 5,10-Methenyltetrahydrofolate + H2O <=> 10-Formyltetrahydrofolate + H+ (R01655, EC 3.5.4.9). Catalysed by methylenetetrahydrofolate dehydrogenase (NADP+) / methenyltetrahydrofolate cyclohydrolase: folD (TUM22923_09270).
  5,10-Methenyltetrahydrofolate <=> 5,10-Methylenetetrahydrofolate. 5,10-Methylenetetrahydrofolate + NADP+ <=> 5,10-Methenyltetrahydrofolate + NADPH (R01220, EC 1.5.1.5). Catalysed by methylenetetrahydrofolate dehydrogenase (NADP+) / methenyltetrahydrofolate cyclohydrolase: folD.
  5,10-Methylenetetrahydrofolate <=> 5-Methyltetrahydrofolate. 5-Methyltetrahydrofolate + NAD+ <=> 5,10-Methylenetetrahydrofolate + NADH + H+ (R07168, EC 1.5.1.54). Catalysed by methylenetetrahydrofolate reductase (NADH): metF (TUM22923_17420).
  (2R)-3-Sulfolactate <=> 3-Sulfopyruvate. (2R)-3-Sulfolactate + NAD+ <=> 3-Sulfopyruvate + NADH + H+ (R07136, EC 1.1.1.337, 1.1.1.37). Catalysed by malate dehydrogenase: mdH; L-2-hydroxycarboxylate dehydrogenase (NAD+): TUM22923_05110.
  L-Aspartate <=> 4-Phospho-L-aspartate. ATP + L-Aspartate <=> ADP + 4-Phospho-L-aspartate (R00480, EC 2.7.2.4). Catalysed by aspartate kinase: ask (TUM22923_07610).
  4-Phospho-L-aspartate <=> L-Aspartate 4-semialdehyde. L-Aspartate 4-semialdehyde + Orthophosphate + NADP+ <=> 4-Phospho-L-aspartate + NADPH + H+ (R02291, EC 1.2.1.11). Catalysed by aspartate-semialdehyde dehydrogenase: asd (TUM22923_08890).
  3-Oxopropanoate <=> Acetyl-CoA. 3-Oxopropanoate + CoA + NAD+ <=> Acetyl-CoA + CO2 + NADH + H+ (R00705, EC 1.2.1.18, 1.2.1.27). Catalysed by malonate-semialdehyde dehydrogenase (acetylating) / methylmalonate-semialdehyde dehydrogenase: mmsA (TUM22923_06550).
  3-Oxopropanoate <=> Acetyl-CoA. 3-Oxopropanoate + CoA + NADP+ <=> Acetyl-CoA + CO2 + NADPH + H+ (R00706, EC 1.2.1.18). Catalysed by malonate-semialdehyde dehydrogenase (acetylating) / methylmalonate-semialdehyde dehydrogenase: mmsA.
  (S)-Malate <=> Pyruvate + CO2. (S)-Malate + NADP+ <=> Pyruvate + CO2 + NADPH + H+ (R00216, EC 1.1.1.40). Catalysed by malate dehydrogenase (oxaloacetate-decarboxylating)(NADP+): maeB (TUM22923_02200).
  Sulfate <=> Adenylyl sulfate. ATP + Sulfate <=> Diphosphate + Adenylyl sulfate (R00529, EC 2.7.7.4). Catalysed by sulfate adenylyltransferase subunit 1: cysN (TUM22923_14360); sulfate adenylyltransferase subunit 2: cysD-2 (TUM22923_14370).
  3'-Phosphoadenylyl sulfate <=> Sulfite. Thioredoxin + 3'-Phosphoadenylyl sulfate <=> Thioredoxin disulfide + Sulfite + Adenosine 3',5'-bisphosphate (R02021, EC 1.8.4.8). Catalysed by phosphoadenosine phosphosulfate reductase: TUM22923_14380.
  Sulfite <=> Hydrogen sulfide. Hydrogen sulfide + 3 NADP+ + 3 H2O <=> Sulfite + 3 NADPH + 3 H+ (R00858, EC 1.8.1.2). Catalysed by sulfite reductase (NADPH) hemoprotein beta-component: cysI (TUM22923_14350).
  Thiosulfate <=> Sulfate. Thiosulfate + 5 H2O + 8 Ferricytochrome c <=> 2 Sulfate + 8 Ferrocytochrome c + 10 H+ (R10151). Catalysed by L-cysteine S-thiosulfotransferase: TUM22923_05550; sulfane dehydrogenase subunit SoxC: soxC (TUM22923_08730).
  Hydrogen sulfide <=> Sulfur. Hydrogen sulfide + 2 Ferricytochrome c <=> Sulfur + 2 Ferrocytochrome c + 2 H+ (R09499, EC 1.8.2.3). Catalysed by sulfide dehydrogenase [flavocytochrome c] flavoprotein chain: fccB-2 (TUM22923_05160).
  (Z)-But-2-ene-1,2,3-tricarboxylate <=> (2S,3R)-3-Hydroxybutane-1,2,3-tricarboxylate. (2S,3R)-3-Hydroxybutane-1,2,3-tricarboxylate <=> (Z)-But-2-ene-1,2,3-tricarboxylate + H2O (R04425, EC 4.2.1.99). Catalysed by aconitate hydratase 2 / 2-methylisocitrate dehydratase: acnB.
  Glycolate <=> Glyoxylate. Glycolate + Oxygen <=> Glyoxylate + Hydrogen peroxide (R00475, EC 1.1.3.15). Catalysed by glycolate dehydrogenase FAD-linked subunit: glcD (TUM22923_15150); glycolate dehydrogenase FAD-binding subunit: glcE (TUM22923_15160); glycolate dehydrogenase iron-sulfur subunit: glcF (TUM22923_15170).
  Glycolate <=> Glyoxylate. Glycolate + Acceptor <=> Glyoxylate + Reduced acceptor (R00476, EC 1.1.99.14). Catalysed by glycolate dehydrogenase FAD-linked subunit: glcD; glycolate dehydrogenase FAD-binding subunit: glcE; glycolate dehydrogenase iron-sulfur subunit: glcF.
  (S)-Malate <=> Glyoxylate. (S)-Malate + CoA <=> Acetyl-CoA + H2O + Glyoxylate (R00472, EC 2.3.3.9). Catalysed by malate synthase: glcB (TUM22923_09620).
  Pyruvate <=> Phosphoenolpyruvate. ATP + Pyruvate <=> ADP + Phosphoenolpyruvate (R00200, EC 2.7.1.40). Catalysed by pyruvate kinase: TUM22923_09550.
  Pyruvate <=> Acetyl-CoA. Pyruvate + CoA + NAD+ <=> Acetyl-CoA + CO2 + NADH + H+ (R00209, EC 1.2.1.104). Catalysed by pyruvate dehydrogenase E1 component: pdhA (TUM22923_09230); dihydrolipoyl dehydrogenase: odhL (TUM22923_07410), lpdA (TUM22923_09210); pyruvate dehydrogenase E2 component (dihydrolipoyllysine-residue acetyltransferase): pdhB (TUM22923_09220).
  Succinate semialdehyde <=> Succinate. Succinate semialdehyde + NAD+ + H2O <=> Succinate + NADH + H+ (R00713, EC 1.2.1.16). Catalysed by succinate-semialdehyde dehydrogenase / glutarate-semialdehyde dehydrogenase: gabD.
  Succinate semialdehyde <=> Succinate. Succinate semialdehyde + NADP+ + H2O <=> Succinate + NADPH + H+ (R00714, EC 1.2.1.16, 1.2.1.79). Catalysed by succinate-semialdehyde dehydrogenase / glutarate-semialdehyde dehydrogenase: gabD.
  (S)-3-Hydroxybutanoyl-CoA <=> Acetoacetyl-CoA. (S)-3-Hydroxybutanoyl-CoA + NADP+ <=> Acetoacetyl-CoA + NADPH + H+ (R01976, EC 1.1.1.157). Catalysed by 3-hydroxybutyryl-CoA dehydrogenase: hbdA.
  Oxaloacetate <=> Phosphoenolpyruvate. GTP + Oxaloacetate <=> GDP + Phosphoenolpyruvate + CO2 (R00431, EC 4.1.1.32). Catalysed by phosphoenolpyruvate carboxykinase (GTP): pckG (TUM22923_18450).
  Oxaloacetate <=> Phosphoenolpyruvate. ITP + Oxaloacetate <=> IDP + Phosphoenolpyruvate + CO2 (R00726, EC 4.1.1.32). Catalysed by phosphoenolpyruvate carboxykinase (GTP): pckG.
  L-Glutamate <=> L-Glutamine. 2 L-Glutamate + NADP+ <=> L-Glutamine + 2-Oxoglutarate + NADPH + H+ (R00114, EC 1.4.1.13). Catalysed by glutamate synthase (NADPH) large chain: glt1; glutamate synthase (NADPH) small chain: gltD.
  2-Oxoglutarate <=> Succinyl-CoA. 2-Oxoglutarate + CoA + NAD+ <=> Succinyl-CoA + CO2 + NADH + H+ (R08549, EC 1.2.1.105). Catalysed by 2-oxoglutarate dehydrogenase E1 component: sucA (TUM22923_07390); dihydrolipoyl dehydrogenase: odhL, lpdA; 2-oxoglutarate dehydrogenase E2 component (dihydrolipoamide succinyltransferase): sucB (TUM22923_07400).
  L-Glutamate <=> L-Glutamyl-tRNA(Glu). tRNA(Glu) + L-Glutamate + ATP <=> L-Glutamyl-tRNA(Glu) + Diphosphate + AMP (R05578, EC 6.1.1.17). Catalysed by glutamyl-tRNA synthetase: gltX (TUM22923_08310).
  L-Glutamyl-tRNA(Glu) <=> (S)-4-Amino-5-oxopentanoate. L-Glutamyl-tRNA(Glu) + NADPH + H+ <=> (S)-4-Amino-5-oxopentanoate + tRNA(Glu) + NADP+ (R04109, EC 1.2.1.70). Catalysed by glutamyl-tRNA reductase: hemA (TUM22923_01310).
  (S)-4-Amino-5-oxopentanoate <=> 5-Aminolevulinate. 5-Aminolevulinate <=> (S)-4-Amino-5-oxopentanoate (R02272, EC 5.4.3.8). Catalysed by glutamate-1-semialdehyde 2,1-aminomutase: hemL (TUM22923_02350).
  5-Aminolevulinate <=> Porphobilinogen. 2 5-Aminolevulinate <=> Porphobilinogen + 2 H2O (R00036, EC 4.2.1.24). Catalysed by porphobilinogen synthase: hemB (TUM22923_00780).
  Porphobilinogen <=> Hydroxymethylbilane. 4 Porphobilinogen + H2O <=> Hydroxymethylbilane + 4 Ammonia (R00084, EC 2.5.1.61). Catalysed by hydroxymethylbilane synthase: hemC (TUM22923_04370).
  Uroporphyrinogen III <=> Precorrin 2. 2 S-Adenosyl-L-methionine + Uroporphyrinogen III <=> 2 S-Adenosyl-L-homocysteine + Precorrin 2 (R03194, EC 2.1.1.107). Catalysed by uroporphyrin-III C-methyltransferase: TUM22923_14330.
  Isocitrate <=> Glyoxylate. Isocitrate <=> Succinate + Glyoxylate (R00479, EC 4.1.3.1). Catalysed by isocitrate/methylisocitrate lyase: aceA (TUM22923_11850).
  D-Ribose 5-phosphate <=> 5-Phospho-alpha-D-ribose 1-diphosphate. ATP + D-Ribose 5-phosphate <=> AMP + 5-Phospho-alpha-D-ribose 1-diphosphate (R01049, EC 2.7.6.1). Catalysed by ribose-phosphate pyrophosphokinase: prsA (TUM22923_16600).
  L-Serine <=> O-Acetyl-L-serine. L-Serine + Acetyl-CoA <=> O-Acetyl-L-serine + CoA (R00586, EC 2.3.1.30). Catalysed by serine O-acetyltransferase: cysE (TUM22923_07510).
  L-Serine <=> 5,10-Methylenetetrahydromethanopterin. L-Serine + 5,6,7,8-Tetrahydromethanopterin <=> 5,10-Methylenetetrahydromethanopterin + Glycine + H2O (R09099, EC 2.1.2.1). Catalysed by glycine hydroxymethyltransferase: glyA1.
  2-Phospho-D-glycerate <=> 3-Phospho-D-glycerate (R01518, EC 5.4.2.11). Catalysed by 2,3-bisphosphoglycerate-dependent phosphoglycerate mutase: gpmA (TUM22923_16890); 2,3-bisphosphoglycerate-dependent phosphoglycerate mutase: gpmB (TUM22923_17790).
  alpha-D-Glucose 6-phosphate <=> beta-D-Fructose 6-phosphate (R02740, EC 5.3.1.9). Catalysed by glucose-6-phosphate isomerase: pgi.
  Formate <=> CO2. Formate + NAD+ <=> H+ + CO2 + NADH (R00519, EC 1.17.1.9). Catalysed by formate dehydrogenase major subunit: fdhA (TUM22923_10700); formate dehydrogenase iron-sulfur subunit: fdhB (TUM22923_10690); formate dehydrogenase subunit gamma: fdhC (TUM22923_10660).
  O-Succinyl-L-homoserine + Hydrogen sulfide <=> L-Homocysteine + Succinate (R01288, EC 2.5.1.-). Catalysed by O-succinylhomoserine sulfhydrylase: metZ (TUM22923_08780).
  D-Glucose 1-phosphate <=> UDP-glucose. UTP + D-Glucose 1-phosphate <=> Diphosphate + UDP-glucose (R00289, EC 2.7.7.9). Catalysed by UTP--glucose-1-phosphate uridylyltransferase: galU-1 (TUM22923_14600).
  UDP-glucose <=> UDP-glucuronate. UDP-glucose + H2O + 2 NAD+ <=> UDP-glucuronate + 2 NADH + 2 H+ (R00286, EC 1.1.1.22). Catalysed by UDPglucose 6-dehydrogenase: udg2 (TUM22923_12790).
  D-Fructose 1-phosphate <=> Glycerone phosphate. D-Fructose 1-phosphate <=> Glycerone phosphate + D-Glyceraldehyde (R02568, EC 4.1.2.13). Catalysed by fructose-bisphosphate aldolase, class II: cbbA.
  D-Glucono-1,5-lactone <=> D-Gluconic acid. D-Glucono-1,5-lactone + H2O <=> D-Gluconic acid (R01519, EC 3.1.1.17). Catalysed by gluconolactonase: TUM22923_05090.
  D-Glucose 1-phosphate <=> alpha-D-Glucose 6-phosphate (R00959, EC 5.4.2.2). Catalysed by phosphomannomutase / phosphoglucomutase: pgm (TUM22923_05920).
  L-Homoserine <=> O-Phospho-L-homoserine. ATP + L-Homoserine <=> ADP + O-Phospho-L-homoserine (R01771, EC 2.7.1.39). Catalysed by homoserine kinase type II: thrB (TUM22923_14560).
  O-Phospho-L-homoserine <=> L-Threonine. O-Phospho-L-homoserine + H2O <=> L-Threonine + Orthophosphate (R01466, EC 4.2.3.1). Catalysed by threonine synthase: thrC (TUM22923_11960).
  L-Homoserine <=> L-Aspartate 4-semialdehyde. L-Homoserine + NAD+ <=> L-Aspartate 4-semialdehyde + NADH + H+ (R01773, EC 1.1.1.3). Catalysed by homoserine dehydrogenase: hom (TUM22923_11970).
  L-Homoserine <=> L-Aspartate 4-semialdehyde. L-Homoserine + NADP+ <=> L-Aspartate 4-semialdehyde + NADPH + H+ (R01775, EC 1.1.1.3). Catalysed by homoserine dehydrogenase: hom.
  L-Homoserine <=> O-Succinyl-L-homoserine. Succinyl-CoA + L-Homoserine <=> CoA + O-Succinyl-L-homoserine (R01777, EC 2.3.1.46). Catalysed by homoserine O-acetyltransferase/O-succinyltransferase: metX (TUM22923_17510).
  epsilon-Caprolactone <=> 6-Hydroxyhexanoic acid. epsilon-Caprolactone + H2O <=> 6-Hydroxyhexanoic acid (R03751, EC 3.1.1.17). Catalysed by gluconolactonase: TUM22923_05090.
  N-Succinyl-LL-2,6-diaminoheptanedioate <=> LL-2,6-Diaminoheptanedioate. N-Succinyl-LL-2,6-diaminoheptanedioate + H2O <=> Succinate + LL-2,6-Diaminoheptanedioate (R02734, EC 3.5.1.18). Catalysed by succinyl-diaminopimelate desuccinylase: dapE (TUM22923_11300).
  LL-2,6-Diaminoheptanedioate <=> meso-2,6-Diaminoheptanedioate (R02735, EC 5.1.1.7). Catalysed by diaminopimelate epimerase: dapF (TUM22923_17460).
  meso-2,6-Diaminoheptanedioate <=> L-Lysine. meso-2,6-Diaminoheptanedioate <=> L-Lysine + CO2 (R00451, EC 4.1.1.20). Catalysed by diaminopimelate decarboxylase: lysA (TUM22923_00810).
  2-Carboxy-2,5-dihydro-5-oxofuran-2-acetate <=> 2-Oxo-2,3-dihydrofuran-5-acetate. 2-Carboxy-2,5-dihydro-5-oxofuran-2-acetate <=> 2-Oxo-2,3-dihydrofuran-5-acetate + CO2 (R03470, EC 4.1.1.44). Catalysed by 4-carboxymuconolactone decarboxylase: pcaC (TUM22923_07090).
  (2E)-5-Methylhexa-2,4-dienoyl-CoA <=> 3-Hydroxy-5-methylhex-4-enoyl-CoA. (2E)-5-Methylhexa-2,4-dienoyl-CoA + H2O <=> 3-Hydroxy-5-methylhex-4-enoyl-CoA (R08093, EC 4.2.1.17). Catalysed by enoyl-CoA hydratase: paaF.
  O-Phospho-L-serine <=> 3-Phosphonooxypyruvate. O-Phospho-L-serine + 2-Oxoglutarate <=> 3-Phosphonooxypyruvate + L-Glutamate (R04173, EC 2.6.1.52). Catalysed by phosphoserine aminotransferase: serC-1 (TUM22923_12880).
  2,3,4,5-Tetrahydrodipicolinate <=> (2S,4S)-4-Hydroxy-2,3,4,5-tetrahydrodipicolinate. 2,3,4,5-Tetrahydrodipicolinate + NAD+ + H2O <=> (2S,4S)-4-Hydroxy-2,3,4,5-tetrahydrodipicolinate + NADH + H+ (R04198, EC 1.17.1.8). Catalysed by 4-hydroxy-tetrahydrodipicolinate reductase: dapB (TUM22923_02270).
  2,3,4,5-Tetrahydrodipicolinate <=> (2S,4S)-4-Hydroxy-2,3,4,5-tetrahydrodipicolinate. 2,3,4,5-Tetrahydrodipicolinate + NADP+ + H2O <=> (2S,4S)-4-Hydroxy-2,3,4,5-tetrahydrodipicolinate + NADPH + H+ (R04199, EC 1.17.1.8). Catalysed by 4-hydroxy-tetrahydrodipicolinate reductase: dapB.
  2,3,4,5-Tetrahydrodipicolinate <=> N-Succinyl-2-L-amino-6-oxoheptanedioate. Succinyl-CoA + 2,3,4,5-Tetrahydrodipicolinate + H2O <=> CoA + N-Succinyl-2-L-amino-6-oxoheptanedioate (R04365, EC 2.3.1.117). Catalysed by 2,3,4,5-tetrahydropyridine-2,6-dicarboxylate N-succinyltransferase: dapD (TUM22923_11290).
  N-Succinyl-LL-2,6-diaminoheptanedioate <=> N-Succinyl-2-L-amino-6-oxoheptanedioate. N-Succinyl-LL-2,6-diaminoheptanedioate + 2-Oxoglutarate <=> N-Succinyl-2-L-amino-6-oxoheptanedioate + L-Glutamate (R04475, EC 2.6.1.17). Catalysed by acetylornithine/N-succinyldiaminopimelate aminotransferase: argD (TUM22923_14680).
  Chloroacetic acid <=> Glycolate. Chloroacetic acid + H2O <=> Glycolate + Hydrochloric acid (R05287, EC 3.8.1.2). Catalysed by 2-haloacid dehalogenase: dheII (TUM22923_17850).
  3-Hydroxyaminophenol <=> Aminohydroquinone (R06988, EC 5.4.4.3). Catalysed by 3-(hydroxyamino)phenol mutase: glnA (TUM22923_09320).
  3-Hydroxyaminophenol <=> 4-Aminocatechol (R09284, EC 5.4.4.3). Catalysed by 3-(hydroxyamino)phenol mutase: glnA.

## Other genes on the map
  fdx (TUM22923_11700): ferredoxin, 2Fe-2S [K04755]

Name of this pathway: Microbial metabolism in diverse environments - Polynucleobacter sp. TUM22923
KEGG pathway polt01120
Class: Pathway map

## Modules complete in this genome
  Pentose phosphate pathway, non-oxidative phase, fructose-6P => ribose-5P (M00007)
  Sulfur oxidation, SOX system, thiosulfate => sulfate (M00595)
  CAM (Crassulacean acid metabolism), dark (M00168)
